bin_7_acI-B2 (joshamilton/Hamilton_acI_2017): Citrate cycle (TCA cycle)
Organism: an organism or community that the file does not name
9 reactions and 9 genes.
The model file names no subsystems; reactions are grouped by the subsystem or pathway that their identifiers have in BiGG, VMH, KEGG or MetaCyc, so a group may be only a fragment of its pathway.

1. Isocitrate:NADP+ oxidoreductase (decarboxylating), EC 1.1.1.42
   Isocitrate <-> Oxalosuccinate  (cytosol)
   Genes: bin_7_acI-B2_CDS_2214

2. Oxalosuccinate:NADP+ oxidoreductase (decarboxylating), EC 1.1.1.42, 4.1.1.-
   Oxalosuccinate -> 2-Oxoglutarate  (cytosol)
   Genes: bin_7_acI-B2_CDS_2214

3. 2-Oxoglutarate:Thiamin diphosphate 2-oxidoreductase(decarboxylating, EC 1.2.4.2
   2-Oxoglutarate + TPP -> 3-Carboxy-1-hydroxypropyl-ThPP  (cytosol)
   Genes: bin_7_acI-B2_CDS_3214

4. 3-Carboxy-1-hydroxypropyl-ThPP:lipoamde, EC 1.2.4.2
   Lipoamide + 3-Carboxy-1-hydroxypropyl-ThPP <-> TPP + S-Succinyldihydrolipoamide  (cytosol)
   Genes: bin_7_acI-B2_CDS_3214

5. (S)-malate:NAD+ oxidoreductase, EC 1.1.1.299, 1.1.1.37
   L-Malate <-> Oxaloacetate  (cytosol)
   Genes: bin_7_acI-B2_CDS_2215

6. Citrate oxaloacetate-lyase ((pro-3S)-CH2COO- -> acetyl-CoA), EC 2.3.3.1, 2.3.3.16, 2.3.3.3
   Oxaloacetate -> Citrate  (cytosol)
   Genes: bin_7_acI-B2_CDS_2765

7. citrate hydro-lyase, EC 4.2.1.3, 4.2.1.4
   Citrate <-> cis-Aconitate  (cytosol)
   Genes: unknown gene and (bin_7_acI-B2_CDS_2369 or bin_7_acI-B2_CDS_2249 or bin_7_acI-B2_CDS_3468 or bin_7_acI-B2_CDS_2089)

8. isocitrate hydro-lyase, EC 4.2.1.3
   Isocitrate <-> cis-Aconitate  (cytosol)
   Genes: unknown gene and (bin_7_acI-B2_CDS_2369 or bin_7_acI-B2_CDS_2249 or bin_7_acI-B2_CDS_3468 or bin_7_acI-B2_CDS_2089)

9. (S)-Malate hydro-lyase, EC 4.2.1.2
   L-Malate <-> Fumarate  (cytosol)
   Genes: bin_7_acI-B2_CDS_3247